Path2Models BMID000000142107: genome-scale metabolic model of Mycobacterium tuberculosis KZN 605
Generated automatically from KEGG and MetaCyc with the SuBliMinaL Toolbox for the Path2Models project (PMID 24180668). The file also holds 1013 placeholder transport steps without genes, one for each metabolite, which are not listed.

The model has 952 reactions, 1969 metabolites and 644 genes. Metabolites by compartment: intracellular 969, extracellular 967, biomass 33.
The model assigns no subsystems; reactions are grouped by the KEGG pathway of their KEGG reaction, so a group may be only a fragment of its pathway. Arrows are two-way because the pipeline did not curate directions.

Subsystems (reactions, genes):
- Purine metabolism: 74, 61
- Fatty acid biosynthesis: 47, 13
- Porphyrin and chlorophyll metabolism: 45, 30
- Pyrimidine metabolism: 41, 42
- Pyruvate metabolism: 38, 58
- Glycolysis / Gluconeogenesis: 37, 42
- Arginine and proline metabolism: 36, 34
- Carbon fixation pathways in prokaryotes: 30, 90
- Alanine, aspartate and glutamate metabolism: 30, 27
- Phenylalanine, tyrosine and tryptophan biosynthesis: 29, 20
- Methane metabolism: 28, 40
- Amino sugar and nucleotide sugar metabolism: 28, 28
- Cysteine and methionine metabolism: 28, 25
- Citrate cycle (TCA cycle): 26, 40
- Starch and sucrose metabolism: 26, 27
- Fatty acid degradation: 25, 42
- Glycine, serine and threonine metabolism: 24, 31
- One carbon pool by folate: 22, 14
- Aminoacyl-tRNA biosynthesis: 22, 24
- Folate biosynthesis: 21, 18
- Reactions with no subsystem: 20, 51
- Valine, leucine and isoleucine biosynthesis: 20, 13
- Carbon fixation in photosynthetic organisms: 19, 16
- Pentose phosphate pathway: 19, 18
- Propanoate metabolism: 19, 48
- Tyrosine metabolism: 19, 10
- Pantothenate and CoA biosynthesis: 19, 19
- Valine, leucine and isoleucine degradation: 18, 54
- Glyoxylate and dicarboxylate metabolism: 17, 38
- Terpenoid backbone biosynthesis: 17, 26
- Nicotinate and nicotinamide metabolism: 17, 15
- Butanoate metabolism: 16, 65
- Glycerophospholipid metabolism: 16, 19
- Nitrogen metabolism: 15, 19
- Glutathione metabolism: 14, 14
- Fatty acid elongation: 14, 36
- Lysine biosynthesis: 14, 12
- Peptidoglycan biosynthesis: 14, 10
- Fructose and mannose metabolism: 13, 13
- Galactose metabolism: 13, 13
- Sulfur metabolism: 13, 11
- Biosynthesis of unsaturated fatty acids: 12, 11
- Ubiquinone and other terpenoid-quinone biosynthesis: 12, 11
- Phenylalanine metabolism: 12, 39
- Tryptophan metabolism: 11, 44
- Histidine metabolism: 11, 13
- Cyanoamino acid metabolism: 10, 8
- Chlorocyclohexane and chlorobenzene degradation: 10, 5
- Riboflavin metabolism: 10, 7
- Thiamine metabolism: 9, 9
- Biotin metabolism: 9, 10
- Inositol phosphate metabolism: 8, 8
- Taurine and hypotaurine metabolism: 8, 11
- beta-Alanine metabolism: 8, 29
- Selenocompound metabolism: 8, 8
- Streptomycin biosynthesis: 8, 10
- Vitamin B6 metabolism: 8, 5
- Limonene and pinene degradation: 8, 25
- Steroid degradation: 8, 11
- Benzoate degradation: 7, 40
- Geraniol degradation: 7, 24
- D-Glutamine and D-glutamate metabolism: 6, 10
- Lipopolysaccharide biosynthesis: 6, 4
- Lysine degradation: 5, 37
- Aminobenzoate degradation: 5, 30
- Glycerolipid metabolism: 5, 5
- C5-Branched dibasic acid metabolism: 5, 10
- Xylene degradation: 5, 4
- Chloroalkane and chloroalkene degradation: 5, 6
- Pentose and glucuronate interconversions: 4, 4
- Polyketide sugar unit biosynthesis: 4, 5
- Lipoic acid metabolism: 4, 2
- Phenylpropanoid biosynthesis: 4, 2
- Isoquinoline alkaloid biosynthesis: 3, 4
- Dioxin degradation: 3, 4
- Tropane, piperidine and pyridine alkaloid biosynthesis: 3, 4
- Ether lipid metabolism: 3, 5
- Carotenoid biosynthesis: 3, 1
- Synthesis and degradation of ketone bodies: 2, 12
- Steroid biosynthesis: 2, 1
- Biosynthesis of siderophore group nonribosomal peptides: 2, 2
- Novobiocin biosynthesis: 2, 4
- Styrene degradation: 2, 5
- Caprolactam degradation: 2, 25
- Fluorobenzoate degradation: 2, 2
- D-Alanine metabolism: 2, 2
- Toluene degradation: 2, 2
- Naphthalene degradation: 2, 3
- Nitrotoluene degradation: 2, 4
- Primary bile acid biosynthesis: 2, 2
- Retinol metabolism: 2, 3
- Ascorbate and aldarate metabolism: 1, 1
- Atrazine degradation: 1, 3
- Betalain biosynthesis: 1, 1
- Benzoxazinoid biosynthesis: 1, 1
- Butirosin and neomycin biosynthesis: 1, 1
- Biosynthesis of vancomycin group antibiotics: 1, 2
- Tetracycline biosynthesis: 1, 3
- Aflatoxin biosynthesis: 1, 3
- Glucosinolate biosynthesis: 1, 1
- Arachidonic acid metabolism: 1, 2
- Linoleic acid metabolism: 1, 1
- Zeatin biosynthesis: 1, 1
- Caffeine metabolism: 1, 1
- Steroid hormone biosynthesis: 1, 1
- Biosynthesis of ansamycins: 1, 1

Biomass reaction BIOMASS_REACTION: glycine + L-tyrosine zwitterion + L-aspartate(1-) + L-lysinium(1+) + L-threonine zwitterion + L-isoleucine zwitterion + L-leucine zwitterion + L-valine zwitterion + L-argininium(1+) + L-asparagine zwitterion + glutamate(1-) + L-glutamine zwitterion + L-proline + L-histidine zwitterion + L-alanine zwitterion + L-serine + L-cysteine zwitterion + L-methionine zwitterion + L-phenylalanine + L-tryptophan zwitterion + AMP + GMP(3-) + CMP + UMP(2-) + dAMP + dGMP(2-) + dCMP(2-) + dTMP + glycogen + ATP => ADP + phosphate + biomass